One subsystem of Path2Models BMID000000142448, a genome-scale metabolic model of Mycobacterium tuberculosis (strain ATCC 35801 / TMC 107 / Erdman): 6 reactions and 28 genes.
The model assigns no subsystems; reactions are grouped by the KEGG pathway of their KEGG reaction, so a group may be only a fragment of its pathway. Arrows are two-way because the pipeline did not curate directions.

reaction | equation | compartment | EC | gene rule | PMID
S-adenosylmethioninamine:spermidine 3-aminopropyltransferase | H(+) + 5'-S-methyl-5'-thioadenosine + spermine(4+) ⇌ spermidine(3+) + S-adenosylmethioninaminium | intracellular | 2.5.1.16, 2.5.1.22 | ERDMAN_2860 | -
3-Hydroxypropionyl-CoA hydro-lyase | H2O + acryloyl-CoA(4-) ⇌ 3-hydroxypropanoyl-CoA(4-) | intracellular | 4.2.1.116, 4.2.1.17 | ERDMAN_0249 or ERDMAN_0501 or ERDMAN_0696 or ERDMAN_0744 or ERDMAN_0746 or ERDMAN_0952 or ERDMAN_1000 or ERDMAN_1078 or ERDMAN_1194 or ERDMAN_1195 or ERDMAN_1278 or ERDMAN_1279 or ERDMAN_1639 or ERDMAN_2132 or ERDMAN_2733 or ERDMAN_2941 or ERDMAN_3104 or ERDMAN_3326 or ERDMAN_3695 or ERDMAN_3696 or ERDMAN_3855 or ERDMAN_3895 or ERDMAN_4139 | -
(R)-Pantoate:beta-alanine ligase (AMP-forming) | H(+) + diphosphate(3-) + AMP + (R)-pantothenate ⇌ beta-alanine zwitterion + ATP + (R)-pantoate | intracellular | 6.3.2.1 | ERDMAN_3949 | -
L-aspartate 1-carboxy-lyase (beta-alanine-forming) | H(+) + L-aspartate(1-) ⇌ CO(2) + beta-alanine zwitterion | intracellular | 4.1.1.11, 4.1.1.15 | ERDMAN_3759 or ERDMAN_3948 | -
3-Oxopropanoate:NAD+ oxidoreductase (decarboxylating, CoA-acetylating) | CoA + 3-oxopropanoate + NAD(+) ⇌ NADH(2-) + CO(2) + acetyl-CoA(4-) | intracellular | 1.2.1.-, 1.2.1.18, 1.2.1.27 | ERDMAN_0833 | -
3-Oxopropanoate:NADP+ oxidoreductase (decarboxylating, CoA-acetylating) | CO(2) + acetyl-CoA(4-) + NADPH ⇌ CoA + 3-oxopropanoate + NADP(+) | intracellular | 1.2.1.-, 1.2.1.18 | ERDMAN_0833 | -

Genes: ERDMAN_2860, ERDMAN_0249, ERDMAN_0501, ERDMAN_0696, ERDMAN_0744, ERDMAN_0746, ERDMAN_0952, ERDMAN_1000, ERDMAN_1078, ERDMAN_1194, ERDMAN_1195, ERDMAN_1278, ERDMAN_1279, ERDMAN_1639, ERDMAN_2132, ERDMAN_2733, ERDMAN_2941, ERDMAN_3104, ERDMAN_3326, ERDMAN_3695, ERDMAN_3696, ERDMAN_3855, ERDMAN_3895, ERDMAN_4139, ERDMAN_0833, ERDMAN_3949, ERDMAN_3759, ERDMAN_3948

Subsystem: beta-Alanine metabolism